One subsystem of AGORA2 Shigella flexneri CDC 796 83, a genome-scale metabolic model of Shigella flexneri CDC 796 83, version 2.01: 190 reactions and 26 genes (part 2 of 2).

reaction | equation | compartment | EC | gene rule | PMID
anteisoheptadecanoyl-Phosphatidylglycerophosphate phosphohydrolase | H2O + Phosphatidylglycerophosphate (14-methyl-hexadecanoyl, anteiso-C17) → Phosphatidylglycerol (14-methyl-hexadecanoyl, anteiso-C17) + phosphate | cytosol | 3.1.3.27 | SGF_RS0122470 or SGF_RS04425 | -
anteisoheptadecanoyl-CDPdiacylglycerol-serine O-phosphatidyltransferase | CDP-1,2-dianteisoheptadecanoylglycerol (14-methyl-hexadecanoyl, anteiso-C17) + L-serine → CMP + H+ + Phosphatidylserine (14-methyl-hexadecanoyl, anteiso-C17) | cytosol | 2.7.8.8 | SGF_RS14655 | -
anteisoheptadecanoyl-phosphatidylserine decarboxylase | H+ + Phosphatidylserine (14-methyl-hexadecanoyl, anteiso-C17) → CO2 + Phosphatidylethanolamine (14-methyl-hexadecanoyl, anteiso-C17) | cytosol | 4.1.1.65 | SGF_RS03945 | -
isotetradecanoyl-glycerol-3-phosphate O-acyltransferase | Glycerol 3-phosphate + H+ + fa1coa,Iso-C14:0 CoA Isotetradecanoyl-CoA → 1-isotetradecanoyl-sn-glycerol 3-phosphate (12-methyl-tridecanoyl, iso-C14) + CoA | cytosol | 2.3.1.15 | SGF_RS19605 or (SGF_RS18070 and SGF_RS17480) | -
isotetradecanoyl-1-acylglycerol-3-phosphate O-acyltransferase | 1-isotetradecanoyl-sn-glycerol 3-phosphate (12-methyl-tridecanoyl, iso-C14) + fa1coa,Iso-C14:0 CoA Isotetradecanoyl-CoA → CoA + H+ + 1,2-diisotetradecanoyl-sn-glycerol 3-phosphate (12-methyl-tridecanoyl, iso-C14) | cytosol | 2.3.1.51 | SGF_RS05805 | -
isotetradecanoyl-phosphatidate cytidylyltransferase | CTP + H+ + 1,2-diisotetradecanoyl-sn-glycerol 3-phosphate (12-methyl-tridecanoyl, iso-C14) → CDP-1,2-diisotetradecanoylglycerol (12-methyl-tridecanoyl, iso-C14) + Diphosphate | cytosol | 2.7.7.41 | SGF_RS15770 | -
isotetradecanoyl-CDPdiacylglycerolsn-glycerol-3-phosphate 3-phosphatidyltransferase | CDP-1,2-diisotetradecanoylglycerol (12-methyl-tridecanoyl, iso-C14) + Glycerol 3-phosphate → CMP + H+ + Phosphatidylglycerophosphate (12-methyltridecanoyl, iso-C14) | cytosol | 2.7.8.5 | SGF_RS08025 | -
isotetradecanoyl-Phosphatidylglycerophosphate phosphohydrolase | H2O + Phosphatidylglycerophosphate (12-methyltridecanoyl, iso-C14) → Phosphatidylglycerol (12-methyltridecanoyl, iso-C14) + phosphate | cytosol | 3.1.3.27 | SGF_RS0122470 or SGF_RS04425 | -
isotetradecanoyl-CDPdiacylglycerol-serine O-phosphatidyltransferase | CDP-1,2-diisotetradecanoylglycerol (12-methyl-tridecanoyl, iso-C14) + L-serine → CMP + H+ + Phosphatidylserine (12-methyl-tridecanoyl, iso-C14) | cytosol | 2.7.8.8 | SGF_RS14655 | -
isotetradecanoyl-phosphatidylserine decarboxylase | H+ + Phosphatidylserine (12-methyl-tridecanoyl, iso-C14) → CO2 + Phosphatidylethanolamine (12-methyl-tridecanoyl, iso-C14) | cytosol | 4.1.1.65 | SGF_RS03945 | -
isopentadecanoyl-glycerol-3-phosphate O-acyltransferase | Glycerol 3-phosphate + H+ + fa3coa,Iso-C15:0 CoA Isopentadecanoyl-CoA → 1-isopentadecanoyl-sn-glycerol 3-phosphate (13-methyl-tetradecanoyl, iso-C15) + CoA | cytosol | 2.3.1.15 | SGF_RS19605 or (SGF_RS18070 and SGF_RS17480) | -
isopentadecanoyl-1-acylglycerol-3-phosphate O-acyltransferase | 1-isopentadecanoyl-sn-glycerol 3-phosphate (13-methyl-tetradecanoyl, iso-C15) + fa3coa,Iso-C15:0 CoA Isopentadecanoyl-CoA → CoA + H+ + 1,2-diisopentadecanoyl-sn-glycerol 3-phosphate (13-methyl-tetradecanoyl, iso-C15) | cytosol | 2.3.1.51 | SGF_RS05805 | -
isopentadecanoyl-phosphatidate cytidylyltransferase | CTP + H+ + 1,2-diisopentadecanoyl-sn-glycerol 3-phosphate (13-methyl-tetradecanoyl, iso-C15) → CDP-1,2-diisopentadecanoylglycerol (13-methyl-tetradecanoyl, iso-C15) + Diphosphate | cytosol | 2.7.7.41 | SGF_RS15770 | -
isopentadecanoyl-CDPdiacylglycerolsn-glycerol-3-phosphate 3-phosphatidyltransferase | CDP-1,2-diisopentadecanoylglycerol (13-methyl-tetradecanoyl, iso-C15) + Glycerol 3-phosphate → CMP + H+ + Phosphatidylglycerophosphate (13-methyltetradecanoyl, iso-C15) | cytosol | 2.7.8.5 | SGF_RS08025 | -
isopentadecanoyl-Phosphatidylglycerophosphate phosphohydrolase | H2O + Phosphatidylglycerophosphate (13-methyltetradecanoyl, iso-C15) → Phosphatidylglycerol (13-methyltetradecanoyl, iso-C15) + phosphate | cytosol | 3.1.3.27 | SGF_RS0122470 or SGF_RS04425 | -
isopentadecanoyl-CDPdiacylglycerol-serine O-phosphatidyltransferase | CDP-1,2-diisopentadecanoylglycerol (13-methyl-tetradecanoyl, iso-C15) + L-serine → CMP + H+ + Phosphatidylserine (13-methyl-tetradecanoyl, iso-C15) | cytosol | 2.7.8.8 | SGF_RS14655 | -
isopentadecanoyl-phosphatidylserine decarboxylase | H+ + Phosphatidylserine (13-methyl-tetradecanoyl, iso-C15) → CO2 + Phosphatidylethanolamine (13-methyl-tetradecanoyl, iso-C15) | cytosol | 4.1.1.65 | SGF_RS03945 | -
isohexadecanoyl-glycerol-3-phosphate O-acyltransferase | Glycerol 3-phosphate + H+ + fa6coa,Iso-C16:0 CoA Isohexadecanoyl-CoA → 1-isohexadecanoyl-sn-glycerol 3-phosphate (14-methyl-pentadecanoyl, iso-C16) + CoA | cytosol | 2.3.1.15 | SGF_RS19605 or (SGF_RS17480 and SGF_RS18070) | -
isohexadecanoyl-1-acylglycerol-3-phosphate O-acyltransferase | 1-isohexadecanoyl-sn-glycerol 3-phosphate (14-methyl-pentadecanoyl, iso-C16) + fa6coa,Iso-C16:0 CoA Isohexadecanoyl-CoA → CoA + H+ + 1,2-diisohexadecanoyl-sn-glycerol 3-phosphate (14-methyl-pentadecanoyl, iso-C16) | cytosol | 2.3.1.51 | SGF_RS05805 | -
isohexadecanoyl-phosphatidate cytidylyltransferase | CTP + H+ + 1,2-diisohexadecanoyl-sn-glycerol 3-phosphate (14-methyl-pentadecanoyl, iso-C16) → CDP-1,2-diisohexadecanoylglycerol (14-methyl-pentadecanoyl, iso-C16) + Diphosphate | cytosol | 2.7.7.41 | SGF_RS15770 | -
isohexadecanoyl-CDPdiacylglycerolsn-glycerol-3-phosphate 3-phosphatidyltransferase | CDP-1,2-diisohexadecanoylglycerol (14-methyl-pentadecanoyl, iso-C16) + Glycerol 3-phosphate → CMP + H+ + Phosphatidylglycerophosphate (14-methylpentadecanoyl, iso-C16) | cytosol | 2.7.8.5 | SGF_RS08025 | -
isohexadecanoyl-Phosphatidylglycerophosphate phosphohydrolase | H2O + Phosphatidylglycerophosphate (14-methylpentadecanoyl, iso-C16) → Phosphatidylglycerol (14-methylpentadecanoyl, iso-C16) + phosphate | cytosol | 3.1.3.27 | SGF_RS0122470 or SGF_RS04425 | -
isohexadecanoyl-CDPdiacylglycerol-serine O-phosphatidyltransferase | CDP-1,2-diisohexadecanoylglycerol (14-methyl-pentadecanoyl, iso-C16) + L-serine → CMP + H+ + Phosphatidylserine (14-methyl-pentadecanoyl, iso-C16) | cytosol | 2.7.8.8 | SGF_RS14655 | -
isohexadecanoyl-phosphatidylserine decarboxylase | H+ + Phosphatidylserine (14-methyl-pentadecanoyl, iso-C16) → CO2 + Phosphatidylethanolamine (14-methyl-pentadecanoyl, iso-C16) | cytosol | 4.1.1.65 | SGF_RS03945 | -
isoheptadecanoyl-glycerol-3-phosphate O-acyltransferase | Glycerol 3-phosphate + fa11coa, Iso-C17:0 CoA Isoheptadecanoyl-CoA → 1-isoheptadecanoyl-sn-glycerol 3-phosphate (15-methyl-hexadecanoyl, iso-C17) + CoA | cytosol | 2.3.1.15 | SGF_RS19605 or (SGF_RS18070 and SGF_RS17480) | -
isoheptadecanoyl-1-acylglycerol-3-phosphate O-acyltransferase | 1-isoheptadecanoyl-sn-glycerol 3-phosphate (15-methyl-hexadecanoyl, iso-C17) + fa11coa, Iso-C17:0 CoA Isoheptadecanoyl-CoA → CoA + 1,2-diisoheptadecanoyl-sn-glycerol 3-phosphate (15-methyl-hexadecanoyl, iso-C17) | cytosol | 2.3.1.51 | SGF_RS05805 | -
isoheptadecanoyl-phosphatidate cytidylyltransferase | CTP + H+ + 1,2-diisoheptadecanoyl-sn-glycerol 3-phosphate (15-methyl-hexadecanoyl, iso-C17) → CDP-1,2-diisoheptadecanoylglycerol (15-methyl-hexadecanoyl, iso-C17) + Diphosphate | cytosol | 2.7.7.41 | SGF_RS15770 | -
isoheptadecanoyl-CDPdiacylglycerolsn-glycerol-3-phosphate 3-phosphatidyltransferase | CDP-1,2-diisoheptadecanoylglycerol (15-methyl-hexadecanoyl, iso-C17) + Glycerol 3-phosphate → CMP + H+ + Phosphatidylglycerophosphate (15-methyl-hexadecanoyl, iso-C17) | cytosol | 2.7.8.5 | SGF_RS08025 | -
isoheptadecanoyl-Phosphatidylglycerophosphate phosphohydrolase | H2O + Phosphatidylglycerophosphate (15-methyl-hexadecanoyl, iso-C17) → Phosphatidylglycerol (15-methyl-hexadecanoyl, iso-C17) + phosphate | cytosol | 3.1.3.27 | SGF_RS0122470 or SGF_RS04425 | -
isoheptadecanoyl-CDPdiacylglycerol-serine O-phosphatidyltransferase | CDP-1,2-diisoheptadecanoylglycerol (15-methyl-hexadecanoyl, iso-C17) + L-serine → CMP + H+ + Phosphatidylserine (15-methyl-hexadecanoyl, iso-C17) | cytosol | 2.7.8.8 | SGF_RS14655 | -
isoheptadecanoyl-phosphatidylserine decarboxylase | H+ + Phosphatidylserine (15-methyl-hexadecanoyl, iso-C17) → CO2 + Phosphatidylethanolamine (15-methyl-hexadecanoyl, iso-C17) | cytosol | 4.1.1.65 | SGF_RS03945 | -
Glycerol-3-Phosphate Dehydrogenase (NAD) | Glycerol 3-phosphate + NAD+ ⇌ Dihydroxyacetone phosphate + H+ + NADH | cytosol | 1.1.1.94 | SGF_RS0121935 | -
Alkaline Phosphatase | Dihydroxyacetone phosphate + H2O → glycerone + phosphate | cytosol | 3.1.3.1 | SGF_RS20100 | -
glycerol-3-phosphate dehydrogenase (NADP) | Glycerol 3-phosphate + NADP+ → Dihydroxyacetone phosphate + H+ + NADPH | cytosol | 1.1.1.94 | SGF_RS0121935 | -
glycerol-3-phosphate dehydrogenase (ubiquinone-8) | Glycerol 3-phosphate + Ubiquinone-8 → Dihydroxyacetone phosphate + Ubiquinol-8 | cytosol | 1.1.99.5 | SGF_RS12900 or (SGF_RS08515 and SGF_RS08520) | -
glycerol-3-phosphate dehydrogenase (menaquinone-8) | Glycerol 3-phosphate + Menaquinone 8 → Dihydroxyacetone phosphate + Menaquinol 8 | cytosol | 1.1.99.5 | SGF_RS12900 or (SGF_RS08515 and SGF_RS08520) | -
glycerol-3-phosphate dehydrogenase (demethylmenaquinone-8) | 2-Demethylmenaquinone 8 + Glycerol 3-phosphate → 2-Demethylmenaquinol 8 + Dihydroxyacetone phosphate | cytosol | 1.1.99.5 | SGF_RS12900 or (SGF_RS08515 and SGF_RS08520) | -
glycerol 3 phosphate dehydrogenase FAD irreversible | FAD + Glycerol 3-phosphate → Dihydroxyacetone phosphate + FADH2 | cytosol | - | SGF_RS08515 or SGF_RS12900 or SGF_RS08520 | -
Phosphatidylserine syntase (n-C14:0) | CDP-1,2-ditetradecanoylglycerol + L-serine → CMP + H+ + phosphatidylserine (ditetradecanoyl, n-C14:0) | cytosol | 2.7.8.8 | SGF_RS14655 | -
Phosphatidylserine decarboxylase (n-C14:0) | H+ + phosphatidylserine (ditetradecanoyl, n-C14:0) → CO2 + phosphatidylethanolamine (ditetradecanoyl, n-C14:0) | cytosol | 4.1.1.65 | SGF_RS03945 | -
6-carboxyhexanoate-CoA ligase | ATP + CoA + Pimelate → AMP + Pimeloyl-CoA + Diphosphate | cytosol | 6.2.1.14 | - | -
diacylglycerol kinase (n-C12:0) | 1,2-Diacyl-sn-glycerol (didodecanoyl, n-C12:0) + ATP → ADP + H+ + 1,2-didodecanoyl-sn-glycerol 3-phosphate | cytosol | 2.7.1.107 | SGF_RS19600 | -
diacylglycerol kinase (n-C14:0) | 1,2-Diacyl-sn-glycerol (ditetradecanoyl, n-C14:0) + ATP → ADP + H+ + 1,2-ditetradecanoyl-sn-glycerol 3-phosphate | cytosol | 2.7.1.107 | SGF_RS19600 | -
diacylglycerol kinase (n-C14:1) | 1,2-Diacyl-sn-glycerol (ditetradec-7-enoyl, n-C14:1) + ATP → ADP + H+ + 1,2-ditetradec-7-enoyl-sn-glycerol 3-phosphate | cytosol | 2.7.1.107 | SGF_RS19600 | -
diacylglycerol kinase (n-C16:0) | 1,2-Diacyl-sn-glycerol (dihexadecanoyl, n-C16:0) + ATP → ADP + H+ + 1,2-dihexadecanoyl-sn-glycerol 3-phosphate | cytosol | 2.7.1.107 | SGF_RS19600 | -
diacylglycerol kinase (n-C16:1) | 1,2-Diacyl-sn-glycerol (dihexadec-9-enoyl, n-C16:1) + ATP → ADP + H+ + 1,2-dihexadec-9-enoyl-sn-glycerol 3-phosphate | cytosol | 2.7.1.107 | SGF_RS19600 | -
diacylglycerol kinase (n-C18:0) | 1,2-Diacyl-sn-glycerol (dioctadecanoyl, n-C18:0) + ATP → ADP + H+ + 1,2-dioctadecanoyl-sn-glycerol 3-phosphate | cytosol | 2.7.1.107 | SGF_RS19600 | -
diacylglycerol kinase (n-C18:1) | 1,2-Diacyl-sn-glycerol (dioctadec-11-enoyl, n-C18:1) + ATP → ADP + H+ + 1,2-dioctadec-11-enoyl-sn-glycerol 3-phosphate | cytosol | 2.7.1.107 | SGF_RS19600 | -
Glycerophosphodiester Phosphodiesterase (Glycerophosphocholine) | sn-Glycero-3-phosphocholine + H2O → Choline + Glycerol 3-phosphate + H+ | cytosol | 3.1.4.2, 3.1.4.46 | SGF_RS20610 or SGF_RS08530 | -
anteisoheptadecanoyl-Diacylglycerol kinase | 1,2-Dianteisoheptadecanoyl-sn-glycerol + ATP → ADP + H+ + 1,2-dianteisoheptadecanoyl-sn-glycerol 3-phosphate (14-methyl-hexadecanoyl, anteiso-C17) | cytosol | 2.7.1.107 | SGF_RS19600 | -
anteisopentadecanoyl-Diacylglycerol kinase | 1,2-Dianteisopentadecanoyl-sn-glycerol + ATP → ADP + H+ + 1,2-dianteisopentadecanoyl-sn-glycerol 3-phosphate (12-methyl-tetradecanoyl, anteiso-C15) | cytosol | 2.7.1.107 | SGF_RS19600 | -
isoheptadecanoyl-Diacylglycerol kinase | 1,2-Diisoheptadecanoyl-sn-glycerol + ATP → ADP + H+ + 1,2-diisoheptadecanoyl-sn-glycerol 3-phosphate (15-methyl-hexadecanoyl, iso-C17) | cytosol | 2.7.1.107 | SGF_RS19600 | -
isohexadecanoyl-Diacylglycerol kinase | 1,2-Diisohexadecanoyl-sn-glycerol + ATP → ADP + H+ + 1,2-diisohexadecanoyl-sn-glycerol 3-phosphate (14-methyl-pentadecanoyl, iso-C16) | cytosol | 2.7.1.107 | SGF_RS19600 | -
isopentadecanoyl-Diacylglycerol kinase | 1,2-Diisopentadecanoyl-sn-glycerol + ATP → ADP + H+ + 1,2-diisopentadecanoyl-sn-glycerol 3-phosphate (13-methyl-tetradecanoyl, iso-C15) | cytosol | 2.7.1.107 | SGF_RS19600 | -
isotetradecanoyl-Diacylglycerol kinase | 1,2-Diisotetradecanoyl-sn-glycerol + ATP → ADP + H+ + 1,2-diisotetradecanoyl-sn-glycerol 3-phosphate (12-methyl-tridecanoyl, iso-C14) | cytosol | 2.7.1.107 | SGF_RS19600 | -
Lysophospholipase L1 (2-acylglycerophosphoethanolamine, n-C12:0) | 1-Acyl-sn-glycero-3-phosphoethanolamine (n-C12:0) + H2O → laurate + sn-Glycero-3-phosphoethanolamine + H+ | cytosol | 3.1.1.5 | SGF_RS14215 | -
Glycerophosphodiester phosphodiesterase (Glycerophosphoethanolamine) | sn-Glycero-3-phosphoethanolamine + H2O → Ethanolamine + Glycerol 3-phosphate + H+ | cytosol | 3.1.4.46 | SGF_RS20610 or SGF_RS08530 | -
Lysophospholipase L1 (2-acylglycerophosphoethanolamine, n-C14:0) | 1-Acyl-sn-glycero-3-phosphoethanolamine (n-C14:0) + H2O → sn-Glycero-3-phosphoethanolamine + H+ + tetradecanoate (n-C14:0) | cytosol | 3.1.1.5 | SGF_RS14215 | -
Lysophospholipase L1 (2-acylglycerophosphoethanolamine, n-C14:1) | 1-Acyl-sn-glycero-3-phosphoethanolamine (n-C14:1) + H2O → sn-Glycero-3-phosphoethanolamine + H+ + tetradecenoate (n-C14:1) | cytosol | 3.1.1.5 | SGF_RS14215 | -
Lysophospholipase L1 (2-acylglycerophosphoethanolamine, n-C16:0) | 1-Acyl-sn-glycero-3-phosphoethanolamine (n-C16:0) + H2O → sn-Glycero-3-phosphoethanolamine + H+ + Hexadecanoate (n-C16:0) | cytosol | 3.1.1.5 | SGF_RS14215 | -
Lysophospholipase L1 (2-acylglycerophosphoethanolamine, n-C16:1) | 1-Acyl-sn-glycero-3-phosphoethanolamine (n-C16:1) + H2O → sn-Glycero-3-phosphoethanolamine + H+ + Hexadecenoate (n-C16:1) | cytosol | 3.1.1.5 | SGF_RS14215 | -
Lysophospholipase L1 (2-acylglycerophosphoethanolamine, n-C18:0) | 1-Acyl-sn-glycero-3-phosphoethanolamine (n-C18:0) + H2O → sn-Glycero-3-phosphoethanolamine + H+ + octadecanoate (n-C18:0) | cytosol | 3.1.1.5 | SGF_RS14215 | -
Lysophospholipase L1 (2-acylglycerophosphoethanolamine, n-C18:1) | 1-Acyl-sn-glycero-3-phosphoethanolamine (n-C18:1) + H2O → sn-Glycero-3-phosphoethanolamine + H+ + octadecenoate (n-C18:1) | cytosol | 3.1.1.5 | SGF_RS14215 | -
Lysophospholipase L1 (2-acylglycerophosphoglycerol, n-C12:0) | 1-Acyl-sn-glycero-3-phosphoglycerol (n-C12:0) + H2O → laurate + Glycerophosphoglycerol + H+ | cytosol | 3.1.1.5 | SGF_RS14215 | -
Glycerophosphodiester phosphodiesterase (Glycerophosphoglycerol) | Glycerophosphoglycerol + H2O → Glycerol 3-phosphate + Glycerol + H+ | cytosol | 3.1.4.46 | SGF_RS20610 or SGF_RS08530 | -
Lysophospholipase L1 (2-acylglycerophosphoglycerol, n-C14:0) | 1-Acyl-sn-glycero-3-phosphoglycerol (n-C14:0) + H2O → Glycerophosphoglycerol + H+ + tetradecanoate (n-C14:0) | cytosol | 3.1.1.5 | SGF_RS14215 | -
Lysophospholipase L1 (2-acylglycerophosphoglycerol, n-C14:1) | 1-Acyl-sn-glycero-3-phosphoglycerol (n-C14:1) + H2O → Glycerophosphoglycerol + H+ + tetradecenoate (n-C14:1) | cytosol | 3.1.1.5 | SGF_RS14215 | -
Lysophospholipase L1 (2-acylglycerophosphoglycerol, n-C16:0) | 1-Acyl-sn-glycero-3-phosphoglycerol (n-C16:0) + H2O → Glycerophosphoglycerol + H+ + Hexadecanoate (n-C16:0) | cytosol | 3.1.1.5 | SGF_RS14215 | -
Lysophospholipase L1 (2-acylglycerophosphoglycerol, n-C16:1) | 1-Acyl-sn-glycero-3-phosphoglycerol (n-C16:1) + H2O → Glycerophosphoglycerol + H+ + Hexadecenoate (n-C16:1) | cytosol | 3.1.1.5 | SGF_RS14215 | -
Lysophospholipase L1 (2-acylglycerophosphoglycerol, n-C18:0) | 1-Acyl-sn-glycero-3-phosphoglycerol (n-C18:0) + H2O → Glycerophosphoglycerol + H+ + octadecanoate (n-C18:0) | cytosol | 3.1.1.5 | SGF_RS14215 | -
Lysophospholipase L1 (2-acylglycerophosphoglycerol, n-C18:1) | 1-Acyl-sn-glycero-3-phosphoglycerol (n-C18:1) + H2O → Glycerophosphoglycerol + H+ + octadecenoate (n-C18:1) | cytosol | 3.1.1.5 | SGF_RS14215 | -
Lysophospholipase L2 (2-acylglycerophosphotidate, n-C12:0) | 2-dodecanoyl-sn-glycerol 3-phosphate + H2O → laurate + Glycerol 3-phosphate + 2 H+ | cytosol | 3.1.1.5 | SGF_RS14215 | -
Lysophospholipase L2 (2-acylglycerophosphotidate, n-C14:0) | 2-tetradecanoyl-sn-glycerol 3-phosphate + H2O → Glycerol 3-phosphate + 2 H+ + tetradecanoate (n-C14:0) | cytosol | 3.1.1.5 | SGF_RS14215 | -
Lysophospholipase L2 (2-acylglycerophosphotidate, n-C14:1) | 2-tetradec-7-enoyl-sn-glycerol 3-phosphate + H2O → Glycerol 3-phosphate + 2 H+ + tetradecenoate (n-C14:1) | cytosol | 3.1.1.5 | SGF_RS14215 | -
Lysophospholipase L2 (2-acylglycerophosphotidate, n-C16:0) | 2-hexadecanoyl-sn-glycerol 3-phosphate + H2O → Glycerol 3-phosphate + 2 H+ + Hexadecanoate (n-C16:0) | cytosol | 3.1.1.5 | SGF_RS14215 | -
Lysophospholipase L2 (2-acylglycerophosphotidate, n-C16:1) | 2-hexadec-9-enoyl-sn-glycerol 3-phosphate + H2O → Glycerol 3-phosphate + 2 H+ + Hexadecenoate (n-C16:1) | cytosol | 3.1.1.5 | SGF_RS14215 | -
Lysophospholipase L2 (2-acylglycerophosphotidate, n-C18:0) | 2-octadecanoyl-sn-glycerol 3-phosphate + H2O → Glycerol 3-phosphate + 2 H+ + octadecanoate (n-C18:0) | cytosol | 3.1.1.5 | SGF_RS14215 | -
Lysophospholipase L2 (2-acylglycerophosphotidate, n-C18:1) | 2-octadec-11-enoyl-sn-glycerol 3-phosphate + H2O → Glycerol 3-phosphate + 2 H+ + octadecenoate (n-C18:1) | cytosol | 3.1.1.5 | SGF_RS14215 | -
Lysophospholipase L2 (2-acylglycerophosphoethanolamine, n-C12:0) | 2-Acyl-sn-glycero-3-phosphoethanolamine (n-C12:0) + H2O → laurate + sn-Glycero-3-phosphoethanolamine + H+ | cytosol | 3.1.1.5 | SGF_RS14215 | -
Lysophospholipase L2 (2-acylglycerophosphoethanolamine, n-C14:0) | 2-Acyl-sn-glycero-3-phosphoethanolamine (n-C14:0) + H2O → sn-Glycero-3-phosphoethanolamine + H+ + tetradecanoate (n-C14:0) | cytosol | 3.1.1.5 | SGF_RS14215 | -
Lysophospholipase L2 (2-acylglycerophosphoethanolamine, n-C14:1) | 2-Acyl-sn-glycero-3-phosphoethanolamine (n-C14:1) + H2O → sn-Glycero-3-phosphoethanolamine + H+ + tetradecenoate (n-C14:1) | cytosol | 3.1.1.5 | SGF_RS14215 | -
Lysophospholipase L2 (2-acylglycerophosphoethanolamine, n-C16:0) | 2-Acyl-sn-glycero-3-phosphoethanolamine (n-C16:0) + H2O → sn-Glycero-3-phosphoethanolamine + H+ + Hexadecanoate (n-C16:0) | cytosol | 3.1.1.5 | SGF_RS14215 | -
Lysophospholipase L2 (2-acylglycerophosphoethanolamine, n-C16:1) | 2-Acyl-sn-glycero-3-phosphoethanolamine (n-C16:1) + H2O → sn-Glycero-3-phosphoethanolamine + H+ + Hexadecenoate (n-C16:1) | cytosol | 3.1.1.5 | SGF_RS14215 | -
Lysophospholipase L2 (2-acylglycerophosphoethanolamine, n-C18:0) | 2-Acyl-sn-glycero-3-phosphoethanolamine (n-C18:0) + H2O → sn-Glycero-3-phosphoethanolamine + H+ + octadecanoate (n-C18:0) | cytosol | 3.1.1.5 | SGF_RS14215 | -
Lysophospholipase L2 (2-acylglycerophosphoethanolamine, n-C18:1) | 2-Acyl-sn-glycero-3-phosphoethanolamine (n-C18:1) + H2O → sn-Glycero-3-phosphoethanolamine + H+ + octadecenoate (n-C18:1) | cytosol | 3.1.1.5 | SGF_RS14215 | -
Lysophospholipase L2 (2-acylglycerophosphoglycerol, n-C12:0) | 2-Acyl-sn-glycero-3-phosphoglycerol (n-C12:0) + H2O → laurate + Glycerophosphoglycerol + H+ | cytosol | 3.1.1.5 | SGF_RS14215 | -
Lysophospholipase L2 (2-acylglycerophosphoglycerol, n-C14:0) | 2-Acyl-sn-glycero-3-phosphoglycerol (n-C14:0) + H2O → Glycerophosphoglycerol + H+ + tetradecanoate (n-C14:0) | cytosol | 3.1.1.5 | SGF_RS14215 | -
Lysophospholipase L2 (2-acylglycerophosphoglycerol, n-C14:1) | 2-Acyl-sn-glycero-3-phosphoglycerol (n-C14:1) + H2O → Glycerophosphoglycerol + H+ + tetradecenoate (n-C14:1) | cytosol | 3.1.1.5 | SGF_RS14215 | -
Lysophospholipase L2 (2-acylglycerophosphoglycerol, n-C16:0) | 2-Acyl-sn-glycero-3-phosphoglycerol (n-C16:0) + H2O → Glycerophosphoglycerol + H+ + Hexadecanoate (n-C16:0) | cytosol | 3.1.1.5 | SGF_RS14215 | -
Lysophospholipase L2 (2-acylglycerophosphoglycerol, n-C16:1) | 2-Acyl-sn-glycero-3-phosphoglycerol (n-C16:1) + H2O → Glycerophosphoglycerol + H+ + Hexadecenoate (n-C16:1) | cytosol | 3.1.1.5 | SGF_RS14215 | -
Lysophospholipase L2 (2-acylglycerophosphoglycerol, n-C18:0) | 2-Acyl-sn-glycero-3-phosphoglycerol (n-C18:0) + H2O → Glycerophosphoglycerol + H+ + octadecanoate (n-C18:0) | cytosol | 3.1.1.5 | SGF_RS14215 | -
Lysophospholipase L2 (2-acylglycerophosphoglycerol, n-C18:1) | 2-Acyl-sn-glycero-3-phosphoglycerol (n-C18:1) + H2O → Glycerophosphoglycerol + H+ + octadecenoate (n-C18:1) | cytosol | 3.1.1.5 | SGF_RS14215 | -

Subsystem: Glycerophospholipid metabolism